AGORA2 Streptococcus pneumoniae GA04216: Propanoate metabolism
Organism: Streptococcus pneumoniae GA04216
3 reactions and 4 genes.

reaction | equation | compartment | EC | gene rule | PMID
2-Oxobutanoate formate lyase | 2-Oxobutanoate + CoA => Formate + Propanoyl-CoA | cytosol | 2.3.1.54 | CN21_RS04345 or CN21_RS05175 | -
Phosphate acetyltransferase | phosphate + Propanoyl-CoA => CoA + Propanoyl phosphate | cytosol | 2.3.1.8 | CN21_RS08100 | -
Propionate kinase | ADP + Propanoyl phosphate <=> ATP + Propionate | cytosol | 2.7.2.1 | CN21_RS12600 | -

Genes: CN21_RS04345, CN21_RS05175, CN21_RS12600, CN21_RS08100